Transport, Inner Membrane in an organism or community that the file does not name (part 2 of 2)
Subsystem of lane122s000600_bin.1.s (franciscozorrilla/soil_auxo), a genome-scale metabolic model of an organism or community that the file does not name. It holds 182 reactions and 73 genes.
The model file names no subsystems; reactions are grouped by the subsystem or pathway that their identifiers have in BiGG, VMH, KEGG or MetaCyc, so a group may be only a fragment of its pathway.

reaction | equation | compartment | EC | gene rule | PMID
MCSNtpp: Cytosine transport in via proton symport  periplasm | 5-Methylcytosine [periplasm] + H+ [periplasm] -> 5-Methylcytosine [cytosol] + H+ [cytosol] | several | - | - | -
MEOHtrpp: Methanol reversible transport via diffusion (periplasm) | Methanol [periplasm] <-> Methanol [cytosol] | several | - | none (spontaneous) | -
METDabcpp: D-methionine transport via ABC system (periplasm) | ATP [cytosol] + H2O [cytosol] + D-Methionine [periplasm] -> ADP [cytosol] + H+ [cytosol] + D-Methionine [cytosol] + Phosphate [cytosol] | several | - | NODE_2_length_619925_cov_5_787553_28 or NODE_2_length_619925_cov_5_787553_468 | -
METabcpp: L-methionine transport via ABC system (periplasm) | ATP [cytosol] + H2O [cytosol] + L-Methionine [periplasm] -> ADP [cytosol] + H+ [cytosol] + L-Methionine [cytosol] + Phosphate [cytosol] | several | - | NODE_2_length_619925_cov_5_787553_28 or NODE_2_length_619925_cov_5_787553_468 | -
MGt2pp: Magnesium transport in via proton symport (periplasm) | H+ [periplasm] + Magnesium [periplasm] -> H+ [cytosol] + Magnesium [cytosol] | several | - | NODE_7_length_243165_cov_5_580210_151 | -
MNLptspp: Mannitol transport via PEP:Pyr PTS (periplasm) | D-Mannitol [periplasm] + Phosphoenolpyruvate [cytosol] -> D-Mannitol 1-phosphate [cytosol] + Pyruvate [cytosol] | several | - | NODE_5_length_295374_cov_5_771803_92 | -
NI2t4pp: Nickel transport out via antiport (periplasm) | H+ [periplasm] + Potassium [periplasm] + Nickel [cytosol] -> H+ [cytosol] + Potassium [cytosol] + Nickel [periplasm] | several | - | (NODE_1_length_662519_cov_5_597737_131 and NODE_3_length_419379_cov_5_791608_86) or (NODE_7_length_243165_cov_5_580210_176 and NODE_8_length_229875_cov_5_684331_152) | -
NMNPtpp: NMN permease (periplasm) | NMN [periplasm] -> NMN [cytosol] | several | - | NODE_6_length_290762_cov_5_983243_161 | -
NO3t2pp: Nitrate transport in via proton symport (periplasm) | H+ [periplasm] + Nitrate [periplasm] -> H+ [cytosol] + Nitrate [cytosol] | several | - | NODE_5_length_295374_cov_5_771803_14 | -
OAAt2_2pp: Oxaloacetate transport via proton symport 2 H  periplasm | 2 H+ [periplasm] + Oxaloacetate [periplasm] -> 2 H+ [cytosol] + Oxaloacetate [cytosol] | several | - | NODE_1_length_662519_cov_5_597737_308 | -
OROTt2_2pp: Orotate transport via proton symport (2 H) (periplasm) | 2 H+ [periplasm] + Orotate [periplasm] -> 2 H+ [cytosol] + Orotate [cytosol] | several | - | NODE_1_length_662519_cov_5_597737_308 | -
PA120abcpp: Phosphatidate transport via ABC system (n-C12:0, periplasm) | ATP [cytosol] + H2O [cytosol] + 1,2-didodecanoyl-sn-glycerol 3-phosphate [cytosol] -> ADP [cytosol] + H+ [cytosol] + 1,2-didodecanoyl-sn-glycerol 3-phosphate [periplasm] + Phosphate [cytosol] | several | - | NODE_1_length_662519_cov_5_597737_28 or NODE_2_length_619925_cov_5_787553_114 | -
PA140abcpp: Phosphatidate transport via ABC system (n-C14:0, periplasm) | ATP [cytosol] + H2O [cytosol] + 1,2-ditetradecanoyl-sn-glycerol 3-phosphate [cytosol] -> ADP [cytosol] + H+ [cytosol] + 1,2-ditetradecanoyl-sn-glycerol 3-phosphate [periplasm] + Phosphate [cytosol] | several | - | NODE_1_length_662519_cov_5_597737_28 or NODE_2_length_619925_cov_5_787553_114 | -
PA141abcpp: Phosphatidate transport via ABC system (n-C14:1, periplasm) | ATP [cytosol] + H2O [cytosol] + 1,2-ditetradec-7-enoyl-sn-glycerol 3-phosphate [cytosol] -> ADP [cytosol] + H+ [cytosol] + 1,2-ditetradec-7-enoyl-sn-glycerol 3-phosphate [periplasm] + Phosphate [cytosol] | several | - | NODE_1_length_662519_cov_5_597737_28 or NODE_2_length_619925_cov_5_787553_114 | -
PA160abcpp: Phosphatidate transport via ABC system (n-C16:0, periplasm) | ATP [cytosol] + H2O [cytosol] + 1,2-dihexadecanoyl-sn-glycerol 3-phosphate [cytosol] -> ADP [cytosol] + H+ [cytosol] + 1,2-dihexadecanoyl-sn-glycerol 3-phosphate [periplasm] + Phosphate [cytosol] | several | - | NODE_1_length_662519_cov_5_597737_28 or NODE_2_length_619925_cov_5_787553_114 | -
PA161abcpp: Phosphatidate transport via ABC system (n-C16:1, periplasm) | ATP [cytosol] + H2O [cytosol] + 1,2-dihexadec-9-enoyl-sn-glycerol 3-phosphate [cytosol] -> ADP [cytosol] + H+ [cytosol] + 1,2-dihexadec-9-enoyl-sn-glycerol 3-phosphate [periplasm] + Phosphate [cytosol] | several | - | NODE_1_length_662519_cov_5_597737_28 or NODE_2_length_619925_cov_5_787553_114 | -
PA180abcpp: Phosphatidate transport via ABC system (n-C18:0, periplasm) | ATP [cytosol] + H2O [cytosol] + 1,2-dioctadecanoyl-sn-glycerol 3-phosphate [cytosol] -> ADP [cytosol] + H+ [cytosol] + 1,2-dioctadecanoyl-sn-glycerol 3-phosphate [periplasm] + Phosphate [cytosol] | several | - | NODE_1_length_662519_cov_5_597737_28 or NODE_2_length_619925_cov_5_787553_114 | -
PA181abcpp: Phosphatidate transport via ABC system (n-C18:1, periplasm) | ATP [cytosol] + H2O [cytosol] + 1,2-dioctadec-11-enoyl-sn-glycerol 3-phosphate [cytosol] -> ADP [cytosol] + H+ [cytosol] + 1,2-dioctadec-11-enoyl-sn-glycerol 3-phosphate [periplasm] + Phosphate [cytosol] | several | - | NODE_1_length_662519_cov_5_597737_28 or NODE_2_length_619925_cov_5_787553_114 | -
PE120abcpp: Phosphatidylethanolamine transport via ABC system (n-C12:0, periplasm) | ATP [cytosol] + H2O [cytosol] + Phosphatidylethanolamine (didodecanoyl, n-C12:0) [cytosol] -> ADP [cytosol] + H+ [cytosol] + Phosphatidylethanolamine (didodecanoyl, n-C12:0) [periplasm] + Phosphate [cytosol] | several | - | NODE_1_length_662519_cov_5_597737_28 or NODE_2_length_619925_cov_5_787553_114 | -
PE140abcpp: Phosphatidylethanolamine transport via ABC system (n-C14:0, periplasm) | ATP [cytosol] + H2O [cytosol] + Phosphatidylethanolamine (ditetradecanoyl, n-C14:0) [cytosol] -> ADP [cytosol] + H+ [cytosol] + Phosphatidylethanolamine (ditetradecanoyl, n-C14:0) [periplasm] + Phosphate [cytosol] | several | - | NODE_1_length_662519_cov_5_597737_28 or NODE_2_length_619925_cov_5_787553_114 | -
PE141abcpp: Phosphatidylethanolamine transport via ABC system (n-C14:1, periplasm) | ATP [cytosol] + H2O [cytosol] + Phosphatidylethanolamine (ditetradec-7-enoyl, n-C14:1) [cytosol] -> ADP [cytosol] + H+ [cytosol] + Phosphatidylethanolamine (ditetradec-7-enoyl, n-C14:1) [periplasm] + Phosphate [cytosol] | several | - | NODE_1_length_662519_cov_5_597737_28 or NODE_2_length_619925_cov_5_787553_114 | -
PE160abcpp: Phosphatidylethanolamine transport via ABC system (n-C16:0, periplasm) | ATP [cytosol] + H2O [cytosol] + Phosphatidylethanolamine (dihexadecanoyl, n-C16:0) [cytosol] -> ADP [cytosol] + H+ [cytosol] + Phosphatidylethanolamine (dihexadecanoyl, n-C16:0) [periplasm] + Phosphate [cytosol] | several | - | NODE_1_length_662519_cov_5_597737_28 or NODE_2_length_619925_cov_5_787553_114 | -
PE161abcpp: Phosphatidylethanolamine transport via ABC system (n-C16:1, periplasm) | ATP [cytosol] + H2O [cytosol] + Phosphatidylethanolamine (dihexadec-9enoyl, n-C16:1) [cytosol] -> ADP [cytosol] + H+ [cytosol] + Phosphatidylethanolamine (dihexadec-9enoyl, n-C16:1) [periplasm] + Phosphate [cytosol] | several | - | NODE_1_length_662519_cov_5_597737_28 or NODE_2_length_619925_cov_5_787553_114 | -
PE180abcpp: Phosphatidylethanolamine transport via ABC system (n-C18:0, periplasm) | ATP [cytosol] + H2O [cytosol] + Phosphatidylethanolamine (dioctadecanoyl, n-C18:0) [cytosol] -> ADP [cytosol] + H+ [cytosol] + Phosphatidylethanolamine (dioctadecanoyl, n-C18:0) [periplasm] + Phosphate [cytosol] | several | - | NODE_1_length_662519_cov_5_597737_28 or NODE_2_length_619925_cov_5_787553_114 | -
PE181abcpp: Phosphatidylethanolamine transport via ABC system (n-C18:1, periplasm) | ATP [cytosol] + H2O [cytosol] + Phosphatidylethanolamine (dioctadec-11-enoyl, n-C18:1) [cytosol] -> ADP [cytosol] + H+ [cytosol] + Phosphatidylethanolamine (dioctadec-11-enoyl, n-C18:1) [periplasm] + Phosphate [cytosol] | several | - | NODE_1_length_662519_cov_5_597737_28 or NODE_2_length_619925_cov_5_787553_114 | -
PG120abcpp: Phosphatidylglycerol transport via ABC system (n-C12:0, periplasm) | ATP [cytosol] + H2O [cytosol] + Phosphatidylglycerol (didodecanoyl, n-C12:0) [cytosol] -> ADP [cytosol] + H+ [cytosol] + Phosphatidylglycerol (didodecanoyl, n-C12:0) [periplasm] + Phosphate [cytosol] | several | - | NODE_1_length_662519_cov_5_597737_28 or NODE_2_length_619925_cov_5_787553_114 | -
PG140abcpp: Phosphatidylglycerol transport via ABC system (n-C14:0, periplasm) | ATP [cytosol] + H2O [cytosol] + Phosphatidylglycerol (ditetradecanoyl, n-C14:0) [cytosol] -> ADP [cytosol] + H+ [cytosol] + Phosphatidylglycerol (ditetradecanoyl, n-C14:0) [periplasm] + Phosphate [cytosol] | several | - | NODE_1_length_662519_cov_5_597737_28 or NODE_2_length_619925_cov_5_787553_114 | -
PG141abcpp: Phosphatidylglycerol transport via ABC system (n-C14:1, periplasm) | ATP [cytosol] + H2O [cytosol] + Phosphatidylglycerol (ditetradec-7-enoyl, n-C14:1) [cytosol] -> ADP [cytosol] + H+ [cytosol] + Phosphatidylglycerol (ditetradec-7-enoyl, n-C14:1) [periplasm] + Phosphate [cytosol] | several | - | NODE_1_length_662519_cov_5_597737_28 or NODE_2_length_619925_cov_5_787553_114 | -
PG160abcpp: Phosphatidylglycerol transport via ABC system (n-C16:0, periplasm) | ATP [cytosol] + H2O [cytosol] + Phosphatidylglycerol (dihexadecanoyl, n-C16:0) [cytosol] -> ADP [cytosol] + H+ [cytosol] + Phosphatidylglycerol (dihexadecanoyl, n-C16:0) [periplasm] + Phosphate [cytosol] | several | - | NODE_1_length_662519_cov_5_597737_28 or NODE_2_length_619925_cov_5_787553_114 | -
PG161abcpp: Phosphatidylglycerol transport via ABC system (n-C16:1, periplasm) | ATP [cytosol] + H2O [cytosol] + Phosphatidylglycerol (dihexadec-9-enoyl, n-C16:1) [cytosol] -> ADP [cytosol] + H+ [cytosol] + Phosphatidylglycerol (dihexadec-9-enoyl, n-C16:1) [periplasm] + Phosphate [cytosol] | several | - | NODE_1_length_662519_cov_5_597737_28 or NODE_2_length_619925_cov_5_787553_114 | -
PG180abcpp: Phosphatidylglycerol transport via ABC system (n-C18:0, periplasm) | ATP [cytosol] + H2O [cytosol] + Phosphatidylglycerol (dioctadecanoyl, n-C18:0) [cytosol] -> ADP [cytosol] + H+ [cytosol] + Phosphatidylglycerol (dioctadecanoyl, n-C18:0) [periplasm] + Phosphate [cytosol] | several | - | NODE_1_length_662519_cov_5_597737_28 or NODE_2_length_619925_cov_5_787553_114 | -
PG181abcpp: Phosphatidylglycerol transport via ABC system (n-C18:1, periplasm) | ATP [cytosol] + H2O [cytosol] + Phosphatidylglycerol (dioctadec-11-enoyl, n-C18:1) [cytosol] -> ADP [cytosol] + H+ [cytosol] + Phosphatidylglycerol (dioctadec-11-enoyl, n-C18:1) [periplasm] + Phosphate [cytosol] | several | - | NODE_1_length_662519_cov_5_597737_28 or NODE_2_length_619925_cov_5_787553_114 | -
PGP120abcpp: Phosphatidylglycerophosphate transport via ABC system (n-C12:0, periplasm) | ATP [cytosol] + H2O [cytosol] + Phosphatidylglycerophosphate (didodecanoyl, n-C12:0) [cytosol] -> ADP [cytosol] + H+ [cytosol] + Phosphatidylglycerophosphate (didodecanoyl, n-C12:0) [periplasm] + Phosphate [cytosol] | several | - | NODE_1_length_662519_cov_5_597737_28 or NODE_2_length_619925_cov_5_787553_114 | -
PGP140abcpp: Phosphatidylglycerophosphate transport via ABC system (n-C14:0, periplasm) | ATP [cytosol] + H2O [cytosol] + Phosphatidylglycerophosphate (ditetradecanoyl, n-C14:0) [cytosol] -> ADP [cytosol] + H+ [cytosol] + Phosphatidylglycerophosphate (ditetradecanoyl, n-C14:0) [periplasm] + Phosphate [cytosol] | several | - | NODE_1_length_662519_cov_5_597737_28 or NODE_2_length_619925_cov_5_787553_114 | -
PGP141abcpp: Phosphatidylglycerophosphate transport via ABC system (n-C14:1, periplasm) | ATP [cytosol] + H2O [cytosol] + Phosphatidylglycerophosphate (ditetradec-7-enoyl, n-C14:1) [cytosol] -> ADP [cytosol] + H+ [cytosol] + Phosphatidylglycerophosphate (ditetradec-7-enoyl, n-C14:1) [periplasm] + Phosphate [cytosol] | several | - | NODE_1_length_662519_cov_5_597737_28 or NODE_2_length_619925_cov_5_787553_114 | -
PGP160abcpp: Phosphatidylglycerophosphate transport via ABC system (n-C16:0, periplasm) | ATP [cytosol] + H2O [cytosol] + Phosphatidylglycerophosphate (dihexadecanoyl, n-C16:0) [cytosol] -> ADP [cytosol] + H+ [cytosol] + Phosphatidylglycerophosphate (dihexadecanoyl, n-C16:0) [periplasm] + Phosphate [cytosol] | several | - | NODE_1_length_662519_cov_5_597737_28 or NODE_2_length_619925_cov_5_787553_114 | -
PGP161abcpp: Phosphatidylglycerophosphate transport via ABC system (n-C16:1, periplasm) | ATP [cytosol] + H2O [cytosol] + Phosphatidylglycerophosphate (dihexadec-9-enoyl, n-C16:1) [cytosol] -> ADP [cytosol] + H+ [cytosol] + Phosphatidylglycerophosphate (dihexadec-9-enoyl, n-C16:1) [periplasm] + Phosphate [cytosol] | several | - | NODE_1_length_662519_cov_5_597737_28 or NODE_2_length_619925_cov_5_787553_114 | -
PGP180abcpp: Phosphatidylglycerophosphate transport via ABC system (n-C18:0, periplasm) | ATP [cytosol] + H2O [cytosol] + Phosphatidylglycerophosphate (dioctadecanoyl, n-C18:0) [cytosol] -> ADP [cytosol] + H+ [cytosol] + Phosphatidylglycerophosphate (dioctadecanoyl, n-C18:0) [periplasm] + Phosphate [cytosol] | several | - | NODE_1_length_662519_cov_5_597737_28 or NODE_2_length_619925_cov_5_787553_114 | -
PGP181abcpp: Phosphatidylglycerophosphate transport via ABC system (n-C18:1, periplasm) | ATP [cytosol] + H2O [cytosol] + Phosphatidylglycerophosphate (dioctadec-11-enoyl, n-C18:1) [cytosol] -> ADP [cytosol] + H+ [cytosol] + Phosphatidylglycerophosphate (dioctadec-11-enoyl, n-C18:1) [periplasm] + Phosphate [cytosol] | several | - | NODE_1_length_662519_cov_5_597737_28 or NODE_2_length_619925_cov_5_787553_114 | -
PHEMEabcpp: Protoheme transport via ABC system (periplasm) | ATP [cytosol] + H2O [cytosol] + Protoheme [cytosol] -> ADP [cytosol] + H+ [cytosol] + Protoheme [periplasm] + Phosphate [cytosol] | several | 3.6.3.41 | (NODE_10_length_214145_cov_5_728166_141 and NODE_10_length_214145_cov_5_728166_142 and NODE_10_length_214145_cov_5_728166_143) or (NODE_10_length_214145_cov_5_728166_139 and NODE_10_length_214145_cov_5_728166_140 and NODE_10_length_214145_cov_5_728166_141 and NODE_10_length_214145_cov_5_728166_143) | -
PNTOt4pp: Pantothenate sodium symporter (periplasm) | Sodium [periplasm] + (R)-Pantothenate [periplasm] -> Sodium [cytosol] + (R)-Pantothenate [cytosol] | several | - | NODE_3_length_419379_cov_5_791608_314 | -
PPAt2pp: H+/Propionate symporter (periplasm) | H+ [periplasm] + Propionate (n-C3:0) [periplasm] -> H+ [cytosol] + Propionate (n-C3:0) [cytosol] | several | - | NODE_7_length_243165_cov_5_580210_8 | -
PPAt4pp: Na+/Propionate symporter (periplasm) | Sodium [periplasm] + Propionate (n-C3:0) [periplasm] -> Sodium [cytosol] + Propionate (n-C3:0) [cytosol] | several | - | NODE_3_length_419379_cov_5_791608_314 or NODE_7_length_243165_cov_5_580210_8 | -
PROGLYabcpp: L-Prolinylglycine (Pro-Gly) transport via ABC system (periplasm) | ATP [cytosol] + H2O [cytosol] + L-Prolinylglycine [periplasm] -> ADP [cytosol] + H+ [cytosol] + Phosphate [cytosol] + L-Prolinylglycine [cytosol] | several | - | NODE_3_length_419379_cov_5_791608_38 and NODE_3_length_419379_cov_5_791608_39 and NODE_3_length_419379_cov_5_791608_40 and NODE_3_length_419379_cov_5_791608_42 | -
PROt4pp: Na+/Proline-L symporter (periplasm) | Sodium [periplasm] + L-Proline [periplasm] -> Sodium [cytosol] + L-Proline [cytosol] | several | - | NODE_3_length_419379_cov_5_791608_314 | -
PTRCabcpp: Putrescine transport via ABC system (periplasm) | ATP [cytosol] + H2O [cytosol] + Putrescine [periplasm] -> ADP [cytosol] + H+ [cytosol] + Phosphate [cytosol] + Putrescine [cytosol] | several | 3.6.3.31 | NODE_11_length_116273_cov_5_672648_16 or NODE_1_length_662519_cov_5_597737_325 or NODE_2_length_619925_cov_5_787553_181 | -
PTRCORNt7pp: Putrescine/ornithine antiporter (periplasm) | Ornithine [cytosol] + Putrescine [periplasm] <-> Ornithine [periplasm] + Putrescine [cytosol] | several | - | - | -
ARGORNt7pp: Arginine/ornithine antiporter (periplasm) | L-Arginine [periplasm] + Ornithine [cytosol] <-> L-Arginine [cytosol] + Ornithine [periplasm] | several | - | NODE_13_length_89701_cov_5_967698_25 | -
ARGAGMt7pp: Arginine/agmatine antiport (periplasm) | Agmatine [cytosol] + L-Arginine [periplasm] <-> Agmatine [periplasm] + L-Arginine [cytosol] | several | - | - | -
ARGt3pp: L-arginine transport out via proton antiport (cytoplasm to periplasm) | L-Arginine [cytosol] + H+ [periplasm] -> L-Arginine [periplasm] + H+ [cytosol] | several | - | NODE_3_length_419379_cov_5_791608_204 | -
ARGabcpp: L-arginine transport via ABC system (periplasm) | L-Arginine [periplasm] + ATP [cytosol] + H2O [cytosol] -> ADP [cytosol] + L-Arginine [cytosol] + H+ [cytosol] + Phosphate [cytosol] | several | 3.6.3.21 | NODE_6_length_290762_cov_5_983243_104 or NODE_8_length_229875_cov_5_684331_193 | -
ORNabcpp: Ornithine transport via ABC system (periplasm) | ATP [cytosol] + H2O [cytosol] + Ornithine [periplasm] -> ADP [cytosol] + H+ [cytosol] + Ornithine [cytosol] + Phosphate [cytosol] | several | 3.6.3.21 | NODE_8_length_229875_cov_5_684331_193 | -
PYRt2rpp: Pyruvate reversible transport via proton symport (periplasm) | H+ [periplasm] + Pyruvate [periplasm] -> H+ [cytosol] + Pyruvate [cytosol] | several | - | NODE_7_length_243165_cov_5_580210_8 | -
PYRt4pp: Pyruvate transport via sodium symport | Sodium [periplasm] + Pyruvate [periplasm] -> Sodium [cytosol] + Pyruvate [cytosol] | several | - | NODE_7_length_243165_cov_5_580210_8 | -
RIBabcpp: D-ribose transport via ABC system (periplasm) | ATP [cytosol] + H2O [cytosol] + D-Ribose [periplasm] -> ADP [cytosol] + H+ [cytosol] + Phosphate [cytosol] + D-Ribose [cytosol] | several | 3.6.3.17 | NODE_4_length_334280_cov_5_907137_221 or (NODE_15_length_61357_cov_5_709628_6 and NODE_15_length_61357_cov_5_709628_7) or (NODE_15_length_61357_cov_5_709628_5 and NODE_15_length_61357_cov_5_709628_6 and NODE_15_length_61357_cov_5_709628_7) or (NODE_15_length_61357_cov_5_709628_5 and NODE_15_length_61357_cov_5_709628_7 and NODE_15_length_61357_cov_5_709628_8) or (NODE_15_length_61357_cov_5_709628_5 and NODE_15_length_61357_cov_5_709628_6 and NODE_15_length_61357_cov_5_709628_7 and NODE_15_length_61357_cov_5_709628_8) | -
SALCHS4abcpp: Salmochelin S4 transport via ABC system periplasm | ATP [cytosol] + H2O [cytosol] + Salmochelin-S4 [cytosol] -> ADP [cytosol] + H+ [cytosol] + Phosphate [cytosol] + Salmochelin-S4 [periplasm] | several | - | - | -
SERt4pp: L-serine via sodium symport (periplasm) | Sodium [periplasm] + L-Serine [periplasm] -> Sodium [cytosol] + L-Serine [cytosol] | several | - | NODE_8_length_229875_cov_5_684331_58 | -
SO3abcpp: Sulfite transport via ABC system (periplasm) | ATP [cytosol] + H2O [cytosol] + Sulfite [periplasm] -> ADP [cytosol] + H+ [cytosol] + Phosphate [cytosol] + Sulfite [cytosol] | several | - | NODE_4_length_334280_cov_5_907137_149 and NODE_4_length_334280_cov_5_907137_159 and NODE_4_length_334280_cov_5_907137_160 and NODE_4_length_334280_cov_5_907137_161 | -
SUCCt1pp: Succinate transport via diffusion in (periplasm) | Succinate [periplasm] <-> Succinate [cytosol] | several | - | - | -
SUCCt2_2pp: Succinate transport via proton symport (2 H) (periplasm) | 2 H+ [periplasm] + Succinate [periplasm] -> 2 H+ [cytosol] + Succinate [cytosol] | several | - | NODE_1_length_662519_cov_5_597737_308 | -
TAURabcpp: Taurine transport via ABC system (periplasm) | ATP [cytosol] + H2O [cytosol] + Taurine [periplasm] -> ADP [cytosol] + H+ [cytosol] + Phosphate [cytosol] + Taurine [cytosol] | several | 3.6.3.36 | NODE_10_length_214145_cov_5_728166_179 and NODE_2_length_619925_cov_5_787553_371 | -
TREptspp: Trehalose transport via PEP:Pyr PTS (periplasm) | Phosphoenolpyruvate [cytosol] + Trehalose [periplasm] -> Pyruvate [cytosol] + Alpha,alpha'-Trehalose 6-phosphate [cytosol] | several | 2.7.1.69 | NODE_10_length_214145_cov_5_728166_69 or (NODE_10_length_214145_cov_5_728166_69 and NODE_5_length_295374_cov_5_771803_92) | -
VALabcpp: L-valine transport via ABC system (periplasm) | ATP [cytosol] + H2O [cytosol] + L-Valine [periplasm] -> ADP [cytosol] + H+ [cytosol] + Phosphate [cytosol] + L-Valine [cytosol] | several | - | NODE_8_length_229875_cov_5_684331_193 or (NODE_20_length_26925_cov_6_206980_27 and NODE_8_length_229875_cov_5_684331_193) | -
VALt2rpp: L-valine reversible transport via proton symport (periplasm) | H+ [periplasm] + L-Valine [periplasm] -> H+ [cytosol] + L-Valine [cytosol] | several | - | NODE_5_length_295374_cov_5_771803_18 | -
XYLt2pp: D-xylose transport in via proton symport (periplasm) | H+ [periplasm] + D-Xylose [periplasm] -> H+ [cytosol] + D-Xylose [cytosol] | several | - | - | -
ZN2t4pp: Zinc transport out via antiport (periplasm) | H+ [periplasm] + Potassium [periplasm] + Zinc [cytosol] -> H+ [cytosol] + Potassium [cytosol] + Zinc [periplasm] | several | - | (NODE_1_length_662519_cov_5_597737_131 and NODE_3_length_419379_cov_5_791608_86) or (NODE_7_length_243165_cov_5_580210_176 and NODE_8_length_229875_cov_5_684331_152) | -
CRO4abcpp: Chromate transport via ABC system (periplasm) | ATP [cytosol] + Chromate [periplasm] + H2O [cytosol] -> ADP [cytosol] + Chromate [cytosol] + H+ [cytosol] + Phosphate [cytosol] | several | - | NODE_4_length_334280_cov_5_907137_149 and NODE_4_length_334280_cov_5_907137_159 and NODE_4_length_334280_cov_5_907137_160 and NODE_4_length_334280_cov_5_907137_161 | -
CRO4t3pp: Chromate transport out via proton antiport (cytoplasm to periplasm) | Chromate [cytosol] + H+ [periplasm] -> Chromate [periplasm] + H+ [cytosol] | several | - | NODE_4_length_334280_cov_5_907137_10 | -
DARBt2rpp: D-arabinose transport via proton symport (periplasm) | D Arabinose [periplasm] + H+ [periplasm] -> D Arabinose [cytosol] + H+ [cytosol] | several | - | - | -
DARBt3ipp: D-arabinose transport via proton antiport (periplasm) | D Arabinose [cytosol] + H+ [periplasm] -> D Arabinose [periplasm] + H+ [cytosol] | several | - | NODE_2_length_619925_cov_5_787553_515 | -
FE2Gabcpp: Iron (II) transport via ABC system (GTP) (periplasm) | Fe2+ [periplasm] + GTP [cytosol] + H2O [cytosol] -> Fe2+ [cytosol] + GDP [cytosol] + H+ [cytosol] + Phosphate [cytosol] | several | - | NODE_16_length_58134_cov_5_928381_16 | -
FE2t4pp: Iron(II) transport out via antiport (periplasm) | Fe2+ [cytosol] + H+ [periplasm] + Potassium [periplasm] -> Fe2+ [periplasm] + H+ [cytosol] + Potassium [cytosol] | several | - | (NODE_1_length_662519_cov_5_597737_131 and NODE_3_length_419379_cov_5_791608_86) or (NODE_7_length_243165_cov_5_580210_176 and NODE_8_length_229875_cov_5_684331_152) | -
LYSabcpp: L-lysine transport via ABC system (periplasm) | ATP [cytosol] + H2O [cytosol] + L-Lysine [periplasm] -> ADP [cytosol] + H+ [cytosol] + L-Lysine [cytosol] + Phosphate [cytosol] | several | 3.6.3.21 | NODE_8_length_229875_cov_5_684331_193 | -
LYSt3pp: L-lysine transport out via proton antiport (cytoplasm to periplasm) | H+ [periplasm] + L-Lysine [cytosol] -> H+ [cytosol] + L-Lysine [periplasm] | several | - | NODE_17_length_53753_cov_6_069044_43 or NODE_3_length_419379_cov_5_791608_204 | -
MELIBt2pp: Melibiose transport in via symport (periplasm) | H+ [periplasm] + Melibiose [periplasm] -> H+ [cytosol] + Melibiose [cytosol] | several | - | NODE_4_length_334280_cov_5_907137_220 | -
MELIBt3ipp: Melibiose transport in via antiport (periplasm) | H+ [periplasm] + Melibiose [cytosol] -> H+ [cytosol] + Melibiose [periplasm] | several | - | NODE_2_length_619925_cov_5_787553_515 | -
SPMDabcpp: Spermidine transport via ABC system (periplasm) | ATP [cytosol] + H2O [cytosol] + Spermidine [periplasm] -> ADP [cytosol] + H+ [cytosol] + Phosphate [cytosol] + Spermidine [cytosol] | several | 3.6.3.31 | NODE_2_length_619925_cov_5_787553_181 | -
SPMDt3pp: Spermidine transport out via proton antiport (periplasm) | H+ [periplasm] + Spermidine [cytosol] -> H+ [cytosol] + Spermidine [periplasm] | several | - | NODE_7_length_243165_cov_5_580210_167 | -
THRabcpp: L-threonine transport via ABC system (periplasm) | ATP [cytosol] + H2O [cytosol] + L-Threonine [periplasm] -> ADP [cytosol] + H+ [cytosol] + Phosphate [cytosol] + L-Threonine [cytosol] | several | - | NODE_8_length_229875_cov_5_684331_193 | -
THRt2pp: L-threonine efflux transport via proton antiport (periplasm) | H+ [periplasm] + L-Threonine [cytosol] -> H+ [cytosol] + L-Threonine [periplasm] | several | - | NODE_1_length_662519_cov_5_597737_329 or NODE_8_length_229875_cov_5_684331_94 | -
THRt4pp: L-threonine  via sodium symport (periplasm) | Sodium [periplasm] + L-Threonine [periplasm] -> Sodium [cytosol] + L-Threonine [cytosol] | several | - | NODE_8_length_229875_cov_5_684331_58 | -